# Bacterial chemotaxis - Burkholderia pseudomallei K96243
KEGG pathway bps02030
Organism: Burkholderia pseudomallei K96243 (Prokaryotes > Bacteria > Betaproteobacteria > Burkholderia)
Projected from a reference pathway through KEGG orthologs, so not all of it need apply to this organism.
Class: Cellular Processes > Cell motility

[Interactions and regulation (reference wiring, genes placed by orthology)]
- cheA activates cheY/cheY1 and cheB by phosphorylation.
- cheB activates and inhibits tsr group (tsr, tar, BPSS1218 [mcp], BPSL0465 [mcp], BPSL3338 [mcp], BPSS1927 [mcp], BPSS1941 [mcp], BPSL1976 [mcp], BPSS0733 [mcp], BPSS0460 [mcp], BPSL1732 [mcp], BPSL1829 [tsr], BPSL0323 [tsr], BPSS0933 [tsr]) and aer/BPSL0706 [aer] by demethylation.
- aer/BPSL0706 [aer] activates the complex of cheW2/cheW + cheA.
- tsr group activates the complex of cheW2/cheW + cheA.
- cheY/cheY1 acts indirectly on the complex of fliN + fliM + fliG.
- cheY/cheY1 dissociates from BPSS0815 [cheC]/BPSS2343 [cheC].
- BPSS0815 [cheC]/BPSS2343 [cheC] binds BPSL3302 [cheD].
- BPSL3302 [cheD] activates tsr group and aer/BPSL0706 [aer].
- The complex of fliN + fliM + fliG acts indirectly on the complex of motA + motB.
- cheR activates and inhibits tsr group and aer/BPSL0706 [aer] by methylation.
- cheZ inhibits cheY/cheY1 by dephosphorylation.
- fliN inhibits cheY/cheY1 by dephosphorylation.
- D-Ribose activates BPSL1793 [rbsB] group (BPSL1793 [rbsB], BPSL1834 [rbsB], BPSS0140 [rbsB], BPSS0786 [rbsB], BPSS1033 [rbsB]).
- Dipeptide activates dppA/BPSL0376 [dppA].
- Serine activates tar group (tsr, tar, BPSL1829 [tsr], BPSL0323 [tsr], BPSS0933 [tsr]).
- tar group activates the complex of cheW2/cheW + cheA.

[Genes]
- BPSS1218: putative methyl-accepting chemotaxis protein [K03406]
- BPSL0465: putative methyl-accepting chemotaxis protein [K03406]
- BPSL3338: putative methyl-accepting chemotaxis protein [K03406]
- BPSS1927: putative methyl-accepting chemotaxis protein [K03406]
- BPSS1941: putative methyl-accepting chemotaxis transducer transmembrane protein [K03406]
- BPSL1976: putative chemotaxis methyl-accepting membrane protein [K03406]
- BPSS0733: putative methyl-accepting chemotaxis protein [K03406]
- BPSS0460: putative methyl-accepting chemotaxis protein [K03406]
- BPSL1732: putative methyl-accepting chemotaxis citrate transducer [K03406]
- BPSL1829: putative methyl-accepting chemotaxis protein [K05874]
- tsr (BPSL3304): methyl-accepting chemotaxis protein I [K05874]
- BPSL0323: putative methyl-accepting chemotaxis protein [K05874]
- BPSS0933: putative methyl-accepting chemotaxis protein [K05874]
- tar (BPSS0215): methyl-accepting chemotaxis protein [K05874]
- BPSL0706: putative aerotaxis sensor receptor [K03776]
- aer (BPSS0276): aerotaxis receptor [K03776]
- BPSL1793: putative sugar-binding exported protein [K10439]
- BPSL1834: putative ribose transport system, substrate-binding protein [K10439]
- BPSS0140: putative sugar ABC transport system, lipoprotein [K10439]
- BPSS0786: putative ABC transporter, periplasmic binding protein [K10439]
- BPSS1033: putative ABC periplasmic-binding sugar transport protein [K10439]
- dppA (BPSL0249): putative periplasmic dipeptide transport protein [K12368]
- BPSL0376: extracellular solute-binding protein [K12368]
- cheA (BPSL3306): chemotaxis two-component sensor kinase CheA [K03407; EC 2.7.13.3]
- cheW2 (BPSL1731): chemotaxis protein CheW2 [K03408]
- cheW (BPSL3305): chemotaxis protein CheW [K03408]
- cheY (BPSL3300): chemotaxis protein CheY [K03413]
- cheY1 (BPSL3307): chemotaxis two-component response regulator CheY1 [K03413]
- BPSS0815: conserved hypothetical protein [K03410]
- BPSS2343: hypothetical protein [K03410]
- cheZ (BPSL3299): chemotaxis protein CheZ [K03414]
- cheB (BPSL3301): chemotaxis protein-glutamate methylesterase protein CheB [K03412; EC 3.1.1.61, 3.5.1.44]
- BPSL3302: putative chemotaxis protein [K03411; EC 3.5.1.44]
- cheR (BPSL3303): chemotaxis protein methyltransferase [K00575; EC 2.1.1.80]
- fliG (BPSL0229): flagellar motor switch protein [K02410]
- fliM (BPSL0027): flagellar motor switch protein FliM [K02416]
- fliN (BPSL0028): probable flagellar motor switch protein [K02417]
- motA (BPSL3309): chemotaxis protein MotA [K02556]
- motB (BPSL3308): chemotaxis protein MotB [K02557]
